Nucleotide interconversion in Escherichia coli 2850750
Subsystem of AGORA2 Escherichia coli 2850750, a genome-scale metabolic model of Escherichia coli 2850750, version 2.01. It holds 86 reactions and 74 genes.

- 2,3-cyclic UMP(1-) + H2O => 3-UMP(2-) + H+ in the cytosol. 2,3-Cyclic UMP 3-nucleotidohydrolase (EC 3.1.4.16), encoded by WP_001388792.1 or EC2850750_RS24930.
- 2,3-Cyclic CMP + H2O => 3-cmp + H+ in the cytosol. 2,3-Cyclic CMP 3-nucleotidohydrolase (EC 3.1.4.16), encoded by EC2850750_RS24930 or WP_001388792.1.
- 2,3-Cyclic AMP + H2O => 3-AMP(2-) + H+ in the cytosol. 2,3-Cyclic AMP 3-nucleotidohydrolase (EC 3.1.4.16), encoded by WP_001388792.1 or EC2850750_RS24930.
- 2,3-Cyclic GMP + H2O => 3-GMP + H+ in the cytosol. 2,3-Cyclic GMP 3-nucleotidohydrolase (EC 3.1.4.16), encoded by WP_001388792.1 or EC2850750_RS24930.
- AMP + ATP <=> 2 ADP in the cytosol. Adenylate Kinase (EC 2.7.4.3), encoded by 1116019.3.693_17.peg.
- AMP + GTP <=> ADP + GDP in the cytosol. Adentylate Kinase (GTP) (EC 2.7.4.10, 2.7.4.4), encoded by 1116019.3.693_17.peg.
- ATP => 3,5-cyclic AMP(1-) + Diphosphate in the cytosol. Adenylate Cyclase (EC 4.6.1.1), encoded by (WP_001388708.1 or EC2850750_RS22635 or EC2850750_RS18700) or (WP_001388708.1 or EC2850750_RS22635 or EC2850750_RS18700).
- 3,5-cyclic AMP(1-) + H2O => AMP + H+ in the cytosol. 3, 5-Cyclic-Nucleotide Phosphodiesterase (EC 3.1.4.17, 3.1.4.53), encoded by EC2850750_RS18585.
- ADPribose + H2O => AMP + 2 H+ + alpha-D-Ribose 5-phosphate in the cytosol. ADPribose Diphosphatase (EC 3.6.1.13), encoded by EC2850750_RS18595 or WP_000917117.1.
- AMP + H2O => Adenine + alpha-D-Ribose 5-phosphate in the cytosol. AMP nucleosidase (EC 3.2.2.4), encoded by WP_001714098.1 or EC2850750_RS09365.
- Adenine + H2O + H+ => Hypoxanthine + Ammonium in the cytosol. adenine deaminase (EC 3.5.4.2), encoded by EC2850750_RS21895 or WP_001714533.1.
- H2O + Hypoxanthine + NAD+ => H+ + NADH + Xanthine in the cytosol. hypoxanthine dehydrogenase (EC 1.17.1.4), encoded by EC2850750_RS02525 or EC2850750_RS17220 or EC2850750_RS17225 or EC2850750_RS17230.
- phosphate + xanthosine <=> alpha-D-Ribose 1-phosphate + Xanthine in the cytosol. Purine-Nucleoside Phosphorylase (Xanthosine) (EC 2.4.2.-, 2.4.2.1), encoded by EC2850750_RS26045 or WP_000224877.1.
- Adenosine + phosphate <=> Adenine + alpha-D-Ribose 1-phosphate in the cytosol. Purine-Nucleoside Phosphorylase (Adenosine) (EC 2.4.2.1), encoded by EC2850750_RS26045 or WP_000224877.1.
- P(1),P(4)-bis(5-adenosyl) tetraphosphate(4-) + H2O => 2 ADP + 2 H+ in the cytosol. Ap4A hydrolase (EC 3.6.1.41), encoded by EC2850750_RS01325.
- H2O + adenosine 3,5-bismonophosphate(4-) => AMP + phosphate in the cytosol. 3, 5-Bisphosphate Nucleotidase (EC 3.1.3.7, 3.1.3.97), encoded by EC2850750_RS24935.
- 3,5-Cyclic nucleotide + H2O <=> Nucleoside 5-phosphate in the cytosol. 3,5-Cyclic-nucleotide 5-nucleotidohydrolase, encoded by EC2850750_RS18585.
- ATP + Cytidine => ADP + CMP + H+ in the cytosol. ATPcytidine 5-Phosphotransferase (EC 2.7.1.213, 2.7.1.48), encoded by EC2850750_RS09005 or WP_001295424.1 or (EC2850750_RS16765 or WP_000808376.1).
- Cytidine + GTP => CMP + GDP + H+ in the cytosol. cytidine kinase (GTP) (EC 2.7.1.213, 2.7.1.48), encoded by EC2850750_RS09005 or WP_001295424.1 or (WP_000808376.1 or EC2850750_RS16765).
- ATP + CMP <=> ADP + CDP in the cytosol. Cytidylate Kinase (CMP) (EC 2.7.4.14, 2.7.4.25), encoded by EC2850750_RS06200 or WP_000125016.1.
- AMP + CTP <=> ADP + CDP in the cytosol. adenylate kinase (CTP), encoded by 1116019.3.693_17.peg.
- ATP + CDP <=> ADP + CTP in the cytosol. Nucleoside-Diphosphate Kinase (ATP:CDP) (EC 2.7.4.6), encoded by EC2850750_RS15140 or WP_000963837.1.
- CTP + H2O + H+ => Ammonium + UTP in the cytosol. dCTP deaminase (EC 3.5.4.13), encoded by WP_001234767.1 or EC2850750_RS09010.
- ATP + Ammonium + UTP => ADP + CTP + 2 H+ + phosphate in the cytosol. CTP Synthase (NH3) (EC 6.3.4.2), encoded by EC2850750_RS16645 or (WP_001388528.1 or EC2850750_RS19450).
- CTP + Reduced thioredoxin => dCTP + H2O + Oxidized thioredoxin in the cytosol. ribonucleoside-triphosphate reductase (CTP) (EC 1.17.4.2), encoded by EC2850750_RS25045.
- AMP + dCTP <=> ADP + dCDP in the cytosol. adenylate kinase (dCTP), encoded by 1116019.3.693_17.peg.
- ATP + dCMP <=> ADP + dCDP in the cytosol. Cytidylate Kinase (dCMP) (EC 2.7.4.13, 2.7.4.14, 2.7.4.25), encoded by WP_000125016.1 or EC2850750_RS06200.
- ATP + dCDP <=> ADP + dCTP in the cytosol. Nucleoside-Diphosphate Kinase (ATP:dCDP) (EC 2.7.4.6), encoded by EC2850750_RS15140 or WP_000963837.1.
- dCTP + H2O + H+ => dUTP + Ammonium in the cytosol. dCTP deaminase (EC 3.5.4.13), encoded by WP_001234767.1 or EC2850750_RS09010.
- AMP + dUTP <=> ADP + dUDP in the cytosol. adenylate kinase (dUTP), encoded by 1116019.3.693_17.peg.
- ATP + dUDP <=> ADP + dUTP in the cytosol. Nucleoside-Diphosphate Kinase (ATP:dUDP) (EC 2.7.4.6), encoded by EC2850750_RS15140 or WP_000963837.1.
- ATP + dUMP <=> ADP + dUDP in the cytosol. ATP:dUMP Phosphotransferase (EC 3.2.1.18), encoded by EC2850750_RS24135 or WP_001295237.1 or EC2850750_RS21790.
- Cytidine + UTP => CMP + H+ + UDP in the cytosol. UTPcytidine 5-phosphotransferase (EC 2.7.1.48), encoded by EC2850750_RS09005 or WP_001295424.1 or (WP_000808376.1 or EC2850750_RS16765).
- ATP + UDP <=> ADP + UTP in the cytosol. Nucleoside-Diphosphate Kinase (ATP:UDP) (EC 2.7.4.6), encoded by 1116019.3.2953_16.peg.
- Reduced thioredoxin + UTP => dUTP + H2O + Oxidized thioredoxin in the cytosol. ribonucleoside-triphosphate reductase (UTP) (EC 1.17.4.2), encoded by EC2850750_RS25045.
- AMP + UTP <=> ADP + UDP in the cytosol. Uridine triphosphate:AMP phosphotransferase (EC 2.7.4.10), encoded by 1116019.3.693_17.peg.
- CDP + Reduced thioredoxin => dCDP + H2O + Oxidized thioredoxin in the cytosol. Ribonucleoside-Diphosphate Reductase (CDP) (EC 1.17.4.1), encoded by EC2850750_RS13515 or (EC2850750_RS16090 and EC2850750_RS16080 and EC2850750_RS16085) or EC2850750_RS13510.
- ATP + dGMP <=> ADP + dGDP in the cytosol. Deoxyguanylate Kinase (dGMP:ATP) (EC 2.7.4.12, 2.7.4.13, 2.7.4.8), encoded by (WP_001295237.1 or EC2850750_RS24135 or EC2850750_RS21790) or (EC2850750_RS21790 or EC2850750_RS24135 or WP_001295237.1).
- AMP + dGTP <=> ADP + dGDP in the cytosol. adenylate kinase (dGTP), encoded by 1116019.3.693_17.peg.
- ATP + dGDP <=> ADP + dGTP in the cytosol. Nucleoside-Diphosphate Kinase (ATP:dGDP) (EC 2.7.4.6), encoded by EC2850750_RS15140 or WP_000963837.1.
- dGTP + H2O => Deoxyguanosine + triphosphate(5-) in the cytosol. Nucleoside triphosphate tripolyhydrolase (EC 3.1.5.1), encoded by WP_000057094.1.
- AMP + triphosphate(5-) <=> ADP + Diphosphate in the cytosol. adenylate kinase (Inorganic triphosphate) (EC 2.7.4.3), encoded by EC2850750_RS03525 or WP_001220233.1.
- ATP + Deoxyuridine => ADP + dUMP + H+ in the cytosol. Deoxyuridine Kinase (ATP:Deoxyuridine) (EC 2.7.1.145, 2.7.1.21), encoded by (WP_000068079.1 or EC2850750_RS08145) or WP_001173673.1.
- dUMP + 5,10-Methylenetetrahydrofolate => 7,8-Dihydrofolate + dTMP in the cytosol. Thymidylate Synthase (EC 2.1.1.45), encoded by 1116019.3.3315_20.peg.
- ATP + dTMP => ADP + dTDP in the cytosol. DTMP Kinase (EC 2.7.4.12, 2.7.4.13, 2.7.4.9), encoded by WP_001257000.1 or EC2850750_RS07185.
- AMP + dTTP <=> ADP + dTDP in the cytosol. adenylate kinase (dTTP), encoded by 1116019.3.693_17.peg.
- ATP + dTDP <=> ADP + dTTP in the cytosol. Nucleoside-Diphosphate Kinase (ATP:dTDP) (EC 2.7.4.6), encoded by EC2850750_RS15140 or WP_000963837.1.
- Deoxyuridine + phosphate <=> 2-Deoxy-D-ribose 1-phosphate + uracil in the cytosol. Deoxyuridine Phosphorylase (EC 2.4.2.1, 2.4.2.2, 2.4.2.3, 2.4.2.4), encoded by EC2850750_RS26045 or WP_000224877.1.
- Guanosine 3-diphosphate 5-triphosphate + H2O => H+ + phosphate + Guanosine 3,5-bis(diphosphate) in the cytosol. guanosine-5-triphosphate,3-diphosphate diphosphatase (EC 3.6.1.40), encoded by EC2850750_RS22490 or WP_001299253.1.
- H2O + Guanosine 3,5-bis(diphosphate) => GDP + Diphosphate in the cytosol. guanosine-3,5-bis(diphosphate) 3-diphosphatase (EC 3.1.7.2), encoded by EC2850750_RS21800 or EC2850750_RS16665.
- H2O + Inosine => Hypoxanthine + D-ribose in the cytosol. Inosine hydrolase (EC 3.2.2.8), encoded by EC2850750_RS01200 or EC2850750_RS13160.
- ATP + GDP <=> ADP + GTP in the cytosol. Nucleoside-Diphosphate Kinase (ATP:GDP) (EC 2.7.4.6), encoded by EC2850750_RS15140 or WP_000963837.1.
- ATP + dIDP <=> ADP + dITP(4-) in the cytosol. Nucleoside-Diphosphate Kinase (ATP:DIDP) (EC 2.7.4.6), encoded by WP_000963837.1.
- ATP + Nucleoside phosphate <=> ADP + Nucleoside diphosphate in the cytosol. ATP:nucleoside-phosphate phosphotransferase, encoded by EC2850750_RS21790 or WP_001295237.1 or EC2850750_RS24135.
- dAMP(2-) + H2O => 2-deoxyadenosine + phosphate in the cytosol. 5-Nucleotidase (dAMP) (EC 3.1.3.5, 3.1.3.89), encoded by EC2850750_RS03555.
- 2-deoxyadenosine + H2O + H+ => Deoxyinosine + Ammonium in the cytosol. Deoxyadenosine Deaminase (EC 3.5.4.4), encoded by WP_000567490.1 or EC2850750_RS10740.
- AMP + H2O => Adenosine + phosphate in the cytosol. 5-Nucleotidase (AMP) (EC 3.1.3.5), encoded by EC2850750_RS03555.
- Adenosine + ATP => ADP + AMP + H+ in the cytosol. Adenosine Kinase (EC 2.7.1.20, 2.7.1.74), encoded by EC2850750_RS01590 or WP_001269527.1.
- dGMP + H2O => Deoxyguanosine + phosphate in the cytosol. 5-Nucleotidase (dGMP) (EC 3.1.3.5, 3.1.3.89), encoded by EC2850750_RS03555.
- 3,5-cyclic GMP(1-) + H2O => GMP + H+ in the cytosol. 3, 5-Cyclic-Nucleotide Phosphodiesterase (EC 3.1.4.17, 3.1.4.35), encoded by EC2850750_RS18585.
- ATP + GMP <=> ADP + GDP in the cytosol. Guanylate Kinase (GMP:ATP) (EC 2.7.4.8), encoded by (EC2850750_RS21790 or EC2850750_RS24135 or WP_001295237.1) or (WP_001295237.1 or EC2850750_RS24135 or EC2850750_RS21790).
- dATP + GMP <=> dADP + GDP in the cytosol. guanylate kinase (GMPdATP) (EC 2.7.4.8), encoded by WP_001295237.1 or EC2850750_RS24135 or EC2850750_RS21790.
- AMP + dATP <=> ADP + dADP in the cytosol. adenylate kinase (dATP), encoded by 1116019.3.693_17.peg.
- ATP + dADP <=> ADP + dATP in the cytosol. Nucleoside-Diphosphate Kinase (ATP:dADP) (EC 2.7.4.6), encoded by EC2850750_RS15140 or WP_000963837.1.
- ATP + dAMP(2-) <=> ADP + dADP in the cytosol. ATP:AMP Phosphotransferase Ec:2.7.4.11, encoded by WP_001220233.1 or EC2850750_RS03525.
- GMP + 2 H+ + NADPH => IMP + NADP+ + Ammonium in the cytosol. GMP Reductase (EC 1.7.1.7), encoded by 1116019.3.306.peg.
- L-aspartate + GTP + IMP => N6-(1,2-Dicarboxyethyl)-AMP + GDP + 2 H+ + phosphate in the cytosol. Adenylosuccinate Synthase (EC 6.3.4.4), encoded by 1116019.3.4826.peg.
- H2O + IMP + NAD+ => H+ + NADH + Xanthosine 5-phosphate in the cytosol. IMP Dehydrogenase (EC 1.1.1.205), encoded by 1116019.3.2941_19.peg.
- ATP + L-glutamine + H2O + Xanthosine 5-phosphate => AMP + L-glutamate + GMP + 2 H+ + Diphosphate in the cytosol. GMP Synthase (EC 6.3.5.2), encoded by 1116019.3.2942_17.peg.
- GMP + H2O => Guanosine + phosphate in the cytosol. 5-Nucleotidase (GMP) (EC 3.1.3.5), encoded by EC2850750_RS03555.
- Guanosine + H2O => Guanine + D-ribose in the cytosol. Guanosine ribohydrolase (EC 3.2.2.1), encoded by EC2850750_RS13160 or EC2850750_RS01200.
- ATP + Guanosine => ADP + GMP + H+ in the cytosol. guanosine kinase (EC 2.7.1.73), encoded by EC2850750_RS03540 or EC2850750_RS00385.
- Guanosine + H2O + H+ <=> Ammonium + xanthosine in the cytosol. Guanosine Aminohydrolase (EC 3.5.4.15), encoded by EC2850750_RS09200.
- H2O + xanthosine => D-ribose + Xanthine in the cytosol. Xanthosine hydrolase (EC 3.2.2.8), encoded by EC2850750_RS01200 or EC2850750_RS13160.
- H2O + Xanthosine 5-phosphate => phosphate + xanthosine in the cytosol. 5-Nucleotidase (XMP) (EC 3.1.3.5), encoded by EC2850750_RS03555.
- ADP + Reduced thioredoxin => dADP + H2O + Oxidized thioredoxin in the cytosol. Ribonucleoside-Diphosphate Reductase (ADP) (EC 1.17.4.1), encoded by EC2850750_RS13515 or (EC2850750_RS16085 and EC2850750_RS16090 and EC2850750_RS16080) or EC2850750_RS13510.
- GDP + Reduced thioredoxin => dGDP + H2O + Oxidized thioredoxin in the cytosol. Ribonucleoside-Diphosphate Reductase (GDP) (EC 1.17.4.1), encoded by EC2850750_RS13515 or (EC2850750_RS16080 and EC2850750_RS16090 and EC2850750_RS16085) or EC2850750_RS13510.
- Reduced thioredoxin + UDP => dUDP + H2O + Oxidized thioredoxin in the cytosol. Ribonucleoside-Diphosphate Reductase (UDP) (EC 1.17.4.1), encoded by EC2850750_RS13515 or (EC2850750_RS16085 and EC2850750_RS16090 and EC2850750_RS16080) or EC2850750_RS13510.
- ATP + Reduced thioredoxin => dATP + H2O + Oxidized thioredoxin in the cytosol. ribonucleoside-triphosphate reductase (ATP) (EC 1.17.4.2), encoded by EC2850750_RS25045.
- GTP + Reduced thioredoxin => dGTP + H2O + Oxidized thioredoxin in the cytosol. ribonucleoside-triphosphate reductase (GTP) (EC 1.17.4.2), encoded by EC2850750_RS25045.
- ATP + H+ + sulfate => 5-adenylyl sulfate(2-) + Diphosphate in the cytosol. Sulfate Adenylyltransferase (EC 2.7.7.4), encoded by 1116019.3.3215_9.peg or 1116019.3.3216_10.peg.
- 5-adenylyl sulfate(2-) + ATP => ADP + H+ + Phosphoadenosine phosphosulfate in the cytosol. Adenylyl-Sulfate Kinase (EC 2.7.1.25), encoded by 1116019.3.3214.peg.
- ATP + Thymidine => ADP + dTMP + H+ in the cytosol. Thymidine Kinase (ATP:Thymidine) (EC 2.7.1.145, 2.7.1.21), encoded by (WP_000068079.1 or EC2850750_RS08145) or WP_001173673.1.
- ATP + UMP <=> ADP + UDP in the cytosol. UMP Kinase (EC 2.7.4.14, 2.7.4.22, 2.7.4.4), encoded by (WP_001220233.1 or EC2850750_RS03525) or (EC2850750_RS24135 or WP_001295237.1 or EC2850750_RS21790).
- Cytidine + ITP(3-) => CMP + H+ + IDP(3-) in the cytosol. ITPcytidine 5-phosphotransferase (EC 2.7.4.14), encoded by (EC2850750_RS06200 or WP_000125016.1) or (WP_000808376.1 or EC2850750_RS16765).
- ATP + IDP(3-) <=> ADP + ITP(3-) in the cytosol. Nucleoside-Diphosphate Kinase (ATP:IDP) (EC 2.7.4.6), encoded by EC2850750_RS15140 or WP_000963837.1.

Genes: WP_001388792.1, EC2850750_RS24930, EC2850750_RS21895, WP_001714533.1, 1116019.3.693_17.peg, EC2850750_RS03525, WP_001220233.1, WP_001388708.1, EC2850750_RS22635, EC2850750_RS18700, EC2850750_RS01590, WP_001269527.1, EC2850750_RS18595, WP_000917117.1, 1116019.3.3214.peg, 1116019.3.4826.peg, WP_001714098.1, EC2850750_RS09365, EC2850750_RS01325, EC2850750_RS24935, EC2850750_RS18585, EC2850750_RS16645, WP_001388528.1, EC2850750_RS19450, EC2850750_RS09005, WP_001295424.1, EC2850750_RS16765, WP_000808376.1, EC2850750_RS06200, WP_000125016.1, WP_000567490.1, EC2850750_RS10740, WP_001234767.1, EC2850750_RS09010, WP_001295237.1, EC2850750_RS24135, EC2850750_RS21790, WP_001257000.1, EC2850750_RS07185, WP_000068079.1, EC2850750_RS08145, WP_001173673.1, EC2850750_RS26045, WP_000224877.1, 1116019.3.306.peg, 1116019.3.2942_17.peg, EC2850750_RS13160, EC2850750_RS01200, EC2850750_RS03540, EC2850750_RS00385, EC2850750_RS22490, WP_001299253.1, EC2850750_RS02525, EC2850750_RS17220, EC2850750_RS17225, EC2850750_RS17230, 1116019.3.2941_19.peg, EC2850750_RS15140, WP_000963837.1, 1116019.3.2953_16.peg, EC2850750_RS03555, WP_000057094.1, EC2850750_RS21800, EC2850750_RS16665, EC2850750_RS13515, EC2850750_RS16085, EC2850750_RS16090, EC2850750_RS16080, EC2850750_RS13510, EC2850750_RS25045, 1116019.3.3215_9.peg, 1116019.3.3216_10.peg, 1116019.3.3315_20.peg, EC2850750_RS09200